# Chlorocyclohexane and chlorobenzene degradation - Alteromonas australica DE170
KEGG pathway aaus00361
Organism: Alteromonas australica DE170 (Prokaryotes > Bacteria > other Gammaproteobacteria > Alteromonas)
Derived from the reference map by orthology, which does not show that the pathway is active here.
Class: Metabolism > Xenobiotics biodegradation and metabolism

Reactions
* Chloranil => Tetrachlorohydroquinone. Tetrachlorohydroquinone + NAD+ <=> Chloranil + NADH + H+ (R11585, EC 1.1.1.404). Catalysed by tetrachlorobenzoquinone reductase: EP12_19110.
* 1,3,4,6-Tetrachloro-1,4-cyclohexadiene => 2,4,5-Trichloro-2,5-cyclohexadiene-1-ol. 1,3,4,6-Tetrachloro-1,4-cyclohexadiene + H2O <=> 2,4,5-Trichloro-2,5-cyclohexadiene-1-ol + Hydrochloric acid (R05369, EC 3.8.1.5). Catalysed by haloalkane dehalogenase: EP12_08760.
* 2,4,5-Trichloro-2,5-cyclohexadiene-1-ol => 2,5-Dichloro-2,5-cyclohexadiene-1,4-diol. 2,4,5-Trichloro-2,5-cyclohexadiene-1-ol + H2O <=> 2,5-Dichloro-2,5-cyclohexadiene-1,4-diol + Hydrochloric acid (R05370, EC 3.8.1.5). Catalysed by haloalkane dehalogenase: EP12_08760.
* 2,5-Dichloro-carboxymethylenebut-2-en-4-olide => 2,5-Dichloro-4-oxohex-2-enedioate. 2,5-Dichloro-carboxymethylenebut-2-en-4-olide + H2O <=> 2,5-Dichloro-4-oxohex-2-enedioate (R06835, EC 3.1.1.45). Catalysed by carboxymethylenebutenolidase: EP12_14230.
* Chloroacetic acid => Glycolate. Chloroacetic acid + H2O <=> Glycolate + Hydrochloric acid (R05287, EC 3.8.1.2). Catalysed by 2-haloacid dehalogenase: EP12_01785, EP12_08685.
* cis-2-Chloro-4-carboxymethylenebut-2-en-1,4-olide => 2-Chloromaleylacetate. cis-2-Chloro-4-carboxymethylenebut-2-en-1,4-olide + H2O <=> 2-Chloromaleylacetate (R05511, EC 3.1.1.45). Catalysed by carboxymethylenebutenolidase: EP12_14230.
* trans-4-Carboxymethylenebut-2-en-4-olide => 2-Maleylacetate. trans-4-Carboxymethylenebut-2-en-4-olide + H2O <=> 2-Maleylacetate (R06838, EC 3.1.1.45). Catalysed by carboxymethylenebutenolidase: EP12_14230.
* cis-4-Carboxymethylenebut-2-en-4-olide => 2-Maleylacetate. cis-4-Carboxymethylenebut-2-en-4-olide + H2O <=> 2-Maleylacetate (R03893, EC 3.1.1.45). Catalysed by carboxymethylenebutenolidase: EP12_14230.
* Protoanemonin => cis-Acetylacrylate. Protoanemonin + H2O <=> cis-Acetylacrylate (R05510, EC 3.1.1.45). Catalysed by carboxymethylenebutenolidase: EP12_14230.
* beta-1,2,3,4,5,6-Hexachlorocyclohexane => beta-2,3,4,5,6-Pentachlorocyclohexanol. beta-1,2,3,4,5,6-Hexachlorocyclohexane + H2O <=> beta-2,3,4,5,6-Pentachlorocyclohexanol + Hydrochloric acid (R07669, EC 3.8.1.5). Catalysed by haloalkane dehalogenase: EP12_08760.
* beta-2,3,4,5,6-Pentachlorocyclohexanol => beta-2,3,5,6-Tetrachloro-1,4-cyclohexanediol. beta-2,3,4,5,6-Pentachlorocyclohexanol + H2O <=> beta-2,3,5,6-Tetrachloro-1,4-cyclohexanediol + Hydrochloric acid (R07670, EC 3.8.1.5). Catalysed by haloalkane dehalogenase: EP12_08760.
* 2,3,5-Trichlorodienelactone => 2,3,5-Trichloromaleylacetate. 2,3,5-Trichlorodienelactone + H2O <=> 2,3,5-Trichloromaleylacetate (R09136, EC 3.1.1.45). Catalysed by carboxymethylenebutenolidase: EP12_14230.
